One subsystem of AGORA2 Escherichia coli CFT073, a genome-scale metabolic model of Escherichia coli CFT073, version 2.01: 29 reactions and 61 genes.

reaction | equation | compartment | EC | gene rule | PMID
alpha-D-mannosyl-3-phosphoglycerate phosphohydrolase | 2-(alpha-D-Mannosyl)-3-phosphoglycerate + H2O ⇌ H+ + 2(alpha-D-Mannosyl)-D-glycerate + phosphate | cytosol | - | WP_001313671.1 | -
D-Fructose 2-phosphate phosphatase | beta-D-Fructose 2-phosphate + H2O ⇌ D-Fructose + H+ + phosphate | cytosol | - | WP_001298457.1 | -
Hexokinase (D-Fructose:ATP) | ATP + D-Fructose → ADP + D-Fructose 6-phosphate + H+ | cytosol | 2.7.1.1, 2.7.1.4 | - | -
ADP:D-fructose-6-phosphate 1-phosphotransferase | ADP + D-Fructose 6-phosphate ⇌ AMP + D-Fructose 1,6-bisphosphate + H+ | cytosol | - | WP_001361088.1 or WP_000196712.1 or C_RS01530 or C_RS22060 or WP_000350265.1 | -
mannitol-1-phosphate 5-dehydrogenase | D-Mannitol 1-phosphate + NAD+ ⇌ D-Fructose 6-phosphate + H+ + NADH | cytosol | 1.1.1.17 | (C_RS27820 or C_RS20870 or WP_071526295.1 or C_RS27815 or WP_071525855.1 or WP_000645420.1) or (WP_071525855.1 or WP_000645420.1 or C_RS27815 or C_RS27820 or WP_071526295.1 or C_RS20870) | -
Mannose-6-Phosphate Isomerase | D-Mannose 6-phosphate ⇌ D-Fructose 6-phosphate | cytosol | 5.3.1.8 | WP_001170643.1 or C_RS09455 or C_RS12140 or C_RS12215 | -
sorbitol-6-phosphate dehydrogenase | NAD+ + D-Sorbitol 6-phosphate ⇌ D-Fructose 6-phosphate + H+ + NADH | cytosol | 1.1.1.140 | (C_RS15505 or C_RS23625 or WP_001195409.1) or (WP_001195409.1 or C_RS23625 or C_RS15505) | -
Ketohexokinase | ATP + D-Fructose → ADP + D-Fructose 1-phosphate + H+ | cytosol | 2.7.1.3 | C_RS23340 | -
D-Fructose 1-Phosphate D-Glyceraldehyde-3-Phosphate-Lyase | D-Fructose 1-phosphate ⇌ Dihydroxyacetone phosphate + D-Glyceraldehyde | cytosol | 4.1.2.13 | C_RS16635 or WP_000440772.1 | -
L-fuculose 1-phosphate aldolase | L-Fuculose 1-phosphate ⇌ Dihydroxyacetone phosphate + (S)-lactaldehyde | cytosol | 4.1.2.17 | C_RS15980 or C_RS18415 | -
Rhamnulose-1-phosphate aldolase | L-Rhamnulose 1-phosphate ⇌ Dihydroxyacetone phosphate + (S)-lactaldehyde | cytosol | 4.1.2.19 | C_RS22930 or WP_001179742.1 | -
Triokinase | ATP + D-Glyceraldehyde → ADP + Glyceraldehyde 3-phosphate + H+ | cytosol | 2.7.1.28 | C_RS02900 or WP_001304820.1 | -
xylose isomerase | D-glucose ⇌ D-Fructose | cytosol | 5.3.1.5 | (WP_001149592.1 or C_RS20720) or (C_RS23650 or WP_000789981.1) | -
ATP:erythritol 4-phosphotransferase | ATP + Erythritol ⇌ ADP + D-Erythritol 4-phosphate | cytosol | - | C_RS23055 or WP_000136799.1 | -
Fructose-2, 6-Bisphosphate 2-Phosphatase | beta-D-fructofuranose 2,6-bisphosphate(4-) + H2O → D-Fructose 6-phosphate + phosphate | cytosol | 3.1.3.46 | C_RS02760 or C_RS23135 or C_RS23140 or C_RS23150 | -
L-fucose isomerase | L-fucose ⇌ L-fuculose | cytosol | 5.3.1.25 | C_RS15990 or WP_000724179.1 | -
L-fuculokinase | ATP + L-fuculose → ADP + L-Fuculose 1-phosphate + H+ | cytosol | 2.7.1.51 | WP_001171670.1 | -
Fucokinase | ATP + L-fucose → ADP + L-Fucose 1-phosphate + H+ | cytosol | 2.7.1.52 | C_RS12820 or WP_000091263.1 | -
Hexokinase (D-Mannose:ATP) | ATP + D-Mannose → ADP + H+ + D-Mannose 6-phosphate | cytosol | 2.7.1.1, 2.7.1.7 | - | -
Phosphomannomutase | D-Mannose 1-phosphate ⇌ D-Mannose 6-phosphate | cytosol | 5.4.2.8 | C_RS12210 or C_RS12135 | -
Mannose-1-Phosphate Guanylyltransferase (GDP) | GDP + H+ + D-Mannose 1-phosphate → GDP-alpha-D-mannose(2-) + phosphate | cytosol | 2.7.7.22 | (C_RS12140 or C_RS12215) or (C_RS12215 or C_RS12140) | -
GDP-D-Mannose Dehydratase | GDP-alpha-D-mannose(2-) → GDP-4-dehydro-6-deoxy-alpha-D-mannose(2-) + H2O | cytosol | 4.2.1.47 | C_RS12235 or WP_000048190.1 | -
GDP-L-Fucose Synthase | GDP-4-dehydro-6-deoxy-alpha-D-mannose(2-) + H+ + NADPH → GDP-L-fucose(2-) + NADP+ | cytosol | 1.1.1.271 | C_RS12230 | -
Alpha-galactosidase (EC 3.2.1.22) | H2O + mannotriose (beta-1,4) ⇌ D-Galactose + Melibiose | cytosol | 3.2.1.22 | C_RS24250 | -
mannitol 1 phosphatase | H2O + D-Mannitol 1-phosphate → D-Mannitol + phosphate | cytosol | - | C_RS05280 | -
L-rhamnose isomerase | L-Rhamnose ⇌ L-Rhamnulose | cytosol | 5.3.1.14 | (C_RS22935 or WP_024182256.1) or (WP_024182256.1 or C_RS22935) | -
rhamnulokinase | ATP + L-Rhamnulose → ADP + H+ + L-Rhamnulose 1-phosphate | cytosol | 2.7.1.5 | C_RS22940 or WP_000144110.1 | -
salicylaldehyde:NAD+ oxidoreductase | H2O + NAD+ + Salicylaldehyde ⇌ 2 H+ + NADH + Salicylic acid, o-Hydroxybenzoic acid | cytosol | - | C_RS19975 or WP_000799949.1 or WP_001289179.1 | -
L-sorbose 1-phosphate reductase | NADPH + L-Sorbose 1-phosphate ⇌ NADP+ + D-Sorbitol 6-phosphate | cytosol | 1.1.1.- | WP_000853191.1 or WP_000858554.1 or C_RS23600 | -

Subsystem: Fructose and mannose metabolism